SRR9206197.asm1 (Gibbons-Lab/2021_microbiome_course_data): Glycerophospholipid metabolism
Organism: an organism or community that the file does not name
110 reactions and 21 genes.
The model file names no subsystems; reactions are grouped by the subsystem or pathway that their identifiers have in BiGG, VMH, KEGG or MetaCyc, so a group may be only a fragment of its pathway.

reaction | equation | compartment | EC | gene rule | PMID
2-acyl-glycerophospho-ethanolamine acyltransferase (n-C14:0) | 2-Acyl-sn-glycero-3-phosphoethanolamine (n-C14:0) + ATP + Tetradecanoate (n-C14:0) → AMP + Phosphatidylethanolamine (ditetradecanoyl, n-C14:0) + Diphosphate | cytosol | - | k141_100_123 or k141_48_17 | -
2-acyl-glycerophospho-ethanolamine acyltransferase (n-C16:0) | 2-Acyl-sn-glycero-3-phosphoethanolamine (n-C16:0) + ATP + Hexadecanoate (n-C16:0) → AMP + Phosphatidylethanolamine (dihexadecanoyl, n-C16:0) + Diphosphate | cytosol | 2.3.1.40 | k141_100_123 or k141_48_17 | -
2-acyl-glycerophospho-ethanolamine acyltransferase (n-C18:0) | 2-Acyl-sn-glycero-3-phosphoethanolamine (n-C18:0) + ATP + Octadecanoate (n-C18:0) → AMP + Phosphatidylethanolamine (dioctadecanoyl, n-C18:0) + Diphosphate | cytosol | 2.3.1.40 | k141_100_123 or k141_48_17 | -
2-acyl-glycerophospho-ethanolamine acyltransferase (n-C18:1) | 2-Acyl-sn-glycero-3-phosphoethanolamine (n-C18:1) + ATP + Octadecenoate (n-C18:1) → AMP + Phosphatidylethanolamine (dioctadec-11-enoyl, n-C18:1) + Diphosphate | cytosol | - | k141_100_123 or k141_48_17 | -
2-acyl-glycerophospho-glycerol acyltransferase (n-C18:1) | 2-Acyl-sn-glycero-3-phosphoglycerol (n-C18:1) + ATP + Octadecenoate (n-C18:1) → AMP + Phosphatidylglycerol (dioctadec-11-enoyl, n-C18:1) + Diphosphate | cytosol | - | k141_100_123 or k141_48_17 | -
Acyl-(acyl carrier protein):phosphate acyltransferase (C12:0) | Dodecanoyl-ACP (n-C12:0ACP) + H+ + Phosphate → Acyl carrier protein + Dodecanoly-phosphate (n-C12:0) | cytosol | - | k141_157_60 | -
Acylphosphatase (C12:0) | Dodecanoly-phosphate (n-C12:0) + H2O → Dodecanoate (n-C12:0) + 2 H+ + Phosphate | cytosol | - | - | -
2-acyl-glycerophospho-ethanolamine acyltransferase (n-C12:0) | 2-Acyl-sn-glycero-3-phosphoethanolamine (n-C12:0) + ATP + Dodecanoate (n-C12:0) → AMP + Phosphatidylethanolamine (didodecanoyl, n-C12:0) + Diphosphate | cytosol | - | k141_100_123 or k141_48_17 | -
2-acyl-glycerophospho-glycerol acyltransferase (n-C12:0) | 2-Acyl-sn-glycero-3-phosphoglycerol (n-C12:0) + ATP + Dodecanoate (n-C12:0) → AMP + Phosphatidylglycerol (didodecanoyl, n-C12:0) + Diphosphate | cytosol | - | k141_100_123 or k141_48_17 | -
Acyl-(acyl carrier protein):phosphate acyltransferase (C14:1) | H+ + Phosphate + Cis-tetradec-7-enoyl-[acyl-carrier protein] (n-C14:1) → Acyl carrier protein + Tetradecanoyl-phosphate (n-C14:1) | cytosol | - | k141_157_60 | -
Acylphosphatase (C14:1) | H2O + Tetradecanoyl-phosphate (n-C14:1) → 2 H+ + Phosphate + Tetradecenoate (n-C14:1) | cytosol | - | - | -
2-acyl-glycerophospho-ethanolamine acyltransferase (n-C14:1) | 2-Acyl-sn-glycero-3-phosphoethanolamine (n-C14:1) + ATP + Tetradecenoate (n-C14:1) → AMP + Phosphatidylethanolamine (ditetradec-7-enoyl, n-C14:1) + Diphosphate | cytosol | - | k141_100_123 or k141_48_17 | -
2-acyl-glycerophospho-glycerol acyltransferase (n-C14:1) | 2-Acyl-sn-glycero-3-phosphoglycerol (n-C14:1) + ATP + Tetradecenoate (n-C14:1) → AMP + Phosphatidylglycerol (ditetradec-7-enoyl, n-C14:1) + Diphosphate | cytosol | - | k141_100_123 or k141_48_17 | -
Acyl-(acyl carrier protein):phosphate acyltransferase (C16:1) | H+ + Cis-hexadec-9-enoyl-[acyl-carrier protein] (n-C16:1) + Phosphate → Acyl carrier protein + Hexadecanoyl-phosphate (n-C16:1) | cytosol | - | k141_157_60 | -
Acylphosphatase (C16:1) | H2O + Hexadecanoyl-phosphate (n-C16:1) → 2 H+ + Hexadecenoate (n-C16:1) + Phosphate | cytosol | - | - | -
2-acyl-glycerophospho-ethanolamine acyltransferase (n-C16:1) | 2-Acyl-sn-glycero-3-phosphoethanolamine (n-C16:1) + ATP + Hexadecenoate (n-C16:1) → AMP + Phosphatidylethanolamine (dihexadec-9enoyl, n-C16:1) + Diphosphate | cytosol | - | k141_100_123 or k141_48_17 | -
2-acyl-glycerophospho-glycerol acyltransferase (n-C16:1) | 2-Acyl-sn-glycero-3-phosphoglycerol (n-C16:1) + ATP + Hexadecenoate (n-C16:1) → AMP + Phosphatidylglycerol (dihexadec-9-enoyl, n-C16:1) + Diphosphate | cytosol | - | k141_100_123 or k141_48_17 | -
Glycerol 3 phosphate dehydrogenase  NAD | Dihydroxyacetone phosphate + H+ + NADH ⇌ Glycerol 3-phosphate + NAD+ | cytosol | 1.1.1.8, 1.1.1.94 | k141_162_287 | -
Glycerol-3-phosphate acyltransferase (C12:0) | Dodecanoyl-ACP (n-C12:0ACP) + Glycerol 3-phosphate → 1-dodecanoyl-sn-glycerol 3-phosphate + Acyl carrier protein | cytosol | 2.3.1.15 | k141_157_60 | -
1-tetradecanoyl-sn-glycerol 3-phosphate O-acyltransferase (n-C12:0) | 1-dodecanoyl-sn-glycerol 3-phosphate + Dodecanoyl-ACP (n-C12:0ACP) → Acyl carrier protein + 1,2-didodecanoyl-sn-glycerol 3-phosphate | cytosol | 2.3.1.51 | k141_78_34 or k141_7_15 | -
CDP-diacylglycerol synthetase (n-C12:0) | CTP + H+ + 1,2-didodecanoyl-sn-glycerol 3-phosphate → CDP-1,2-didodecanoylglycerol + Diphosphate | cytosol | 2.7.7.41 | k141_108_108 or k141_7_16 | -
Phosphatidylglycerol synthase (n-C12:0) | CDP-1,2-didodecanoylglycerol + Glycerol 3-phosphate → CMP + H+ + Phosphatidylglycerophosphate (didodecanoyl, n-C12:0) | cytosol | 2.7.8.5 | k141_35_54 | -
Phosphatidylglycerol phosphate phosphatase (n-C14:0) | H2O + Phosphatidylglycerophosphate (didodecanoyl, n-C12:0) → Phosphatidylglycerol (didodecanoyl, n-C12:0) + Phosphate | cytosol | 3.1.3.27 | k141_120_14 or k141_91_51 | -
Phosphatidylserine syntase (n-C12:0) | CDP-1,2-didodecanoylglycerol + L-Serine → CMP + H+ + Phosphatidylserine (didodecanoyl, n-C12:0) | cytosol | 2.7.8.8 | k141_35_108 | -
Phosphatidylserine decarboxylase (n-C12:0) | H+ + Phosphatidylserine (didodecanoyl, n-C12:0) → CO2 + Phosphatidylethanolamine (didodecanoyl, n-C12:0) | cytosol | 4.1.1.65 | k141_35_109 | -
Phosphatidate phosphatase (n-C12:0) | H2O + 1,2-didodecanoyl-sn-glycerol 3-phosphate → 1,2-Diacyl-sn-glycerol (didodecanoyl, n-C12:0) + Phosphate | cytosol | - | k141_91_51 | -
Diacylglycerol kinase (n-C12:0) | 1,2-Diacyl-sn-glycerol (didodecanoyl, n-C12:0) + ATP → ADP + H+ + 1,2-didodecanoyl-sn-glycerol 3-phosphate | cytosol | - | - | -
Glycerol-3-phosphate acyltransferase (C14:1) | Glycerol 3-phosphate + Cis-tetradec-7-enoyl-[acyl-carrier protein] (n-C14:1) → 1-tetradec-7-enoyl-sn-glycerol 3-phosphate + Acyl carrier protein | cytosol | 2.3.1.15 | k141_157_60 | -
1-tetradec-7-enoyl-sn-glycerol 3-phosphate O-acyltransferase (n-C14:1) | 1-tetradec-7-enoyl-sn-glycerol 3-phosphate + Cis-tetradec-7-enoyl-[acyl-carrier protein] (n-C14:1) → Acyl carrier protein + 1,2-ditetradec-7-enoyl-sn-glycerol 3-phosphate | cytosol | 2.3.1.51 | k141_78_34 | -
CDP-diacylglycerol synthetase (n-C14:1) | CTP + H+ + 1,2-ditetradec-7-enoyl-sn-glycerol 3-phosphate → CDP-1,2-ditetradec-7-enoylglycerol + Diphosphate | cytosol | 2.7.7.41 | k141_108_108 or k141_7_16 | -
Phosphatidylglycerol synthase (n-C14:1) | CDP-1,2-ditetradec-7-enoylglycerol + Glycerol 3-phosphate → CMP + H+ + Phosphatidylglycerophosphate (ditetradec-7-enoyl, n-C14:1) | cytosol | - | k141_35_54 | -
Phosphatidylglycerol phosphate phosphatase (n-C14:1) | H2O + Phosphatidylglycerophosphate (ditetradec-7-enoyl, n-C14:1) → Phosphatidylglycerol (ditetradec-7-enoyl, n-C14:1) + Phosphate | cytosol | - | k141_120_14 or k141_91_51 | -
Phosphatidylserine syntase (n-C14:1) | CDP-1,2-ditetradec-7-enoylglycerol + L-Serine → CMP + H+ + Phosphatidylserine (ditetradec-7-enoyl, n-C14:1) | cytosol | - | k141_35_108 | -
Phosphatidylserine decarboxylase (n-C14:1) | H+ + Phosphatidylserine (ditetradec-7-enoyl, n-C14:1) → CO2 + Phosphatidylethanolamine (ditetradec-7-enoyl, n-C14:1) | cytosol | - | k141_35_109 | -
Phosphatidate phosphatase (n-C14:1) | H2O + 1,2-ditetradec-7-enoyl-sn-glycerol 3-phosphate → 1,2-Diacyl-sn-glycerol (ditetradec-7-enoyl, n-C14:1) + Phosphate | cytosol | - | k141_91_51 | -
Diacylglycerol kinase (n-C14:1) | 1,2-Diacyl-sn-glycerol (ditetradec-7-enoyl, n-C14:1) + ATP → ADP + H+ + 1,2-ditetradec-7-enoyl-sn-glycerol 3-phosphate | cytosol | - | - | -
Glycerol-3-phosphate acyltransferase (C16:1) | Glycerol 3-phosphate + Cis-hexadec-9-enoyl-[acyl-carrier protein] (n-C16:1) → 1-hexadec-9-enoyl-sn-glycerol 3-phosphate + Acyl carrier protein | cytosol | 2.3.1.15 | k141_157_60 | -
1-hexadec-7-enoyl-sn-glycerol 3-phosphate O-acyltransferase (n-C16:1) | 1-hexadec-9-enoyl-sn-glycerol 3-phosphate + Cis-hexadec-9-enoyl-[acyl-carrier protein] (n-C16:1) → Acyl carrier protein + 1,2-dihexadec-9-enoyl-sn-glycerol 3-phosphate | cytosol | 2.3.1.51 | k141_78_34 or k141_7_15 | -
CDP-diacylglycerol synthetase (n-C16:1) | CTP + H+ + 1,2-dihexadec-9-enoyl-sn-glycerol 3-phosphate → CDP-1,2-dihexadec-9-enoylglycerol + Diphosphate | cytosol | 2.7.7.41 | k141_108_108 or k141_7_16 | -
Phosphatidylglycerol synthase (n-C16:1) | CDP-1,2-dihexadec-9-enoylglycerol + Glycerol 3-phosphate → CMP + H+ + Phosphatidylglycerophosphate (dihexadec-9-enoyl, n-C16:1) | cytosol | 2.7.8.5 | k141_35_54 | -
Phosphatidylglycerol phosphate phosphatase (n-C16:1) | H2O + Phosphatidylglycerophosphate (dihexadec-9-enoyl, n-C16:1) → Phosphatidylglycerol (dihexadec-9-enoyl, n-C16:1) + Phosphate | cytosol | 3.1.3.27 | k141_120_14 or k141_91_51 | -
Phosphatidylserine syntase (n-C16:1) | CDP-1,2-dihexadec-9-enoylglycerol + L-Serine → CMP + H+ + Phosphatidylserine (dihexadec-9-enoyl, n-C16:1) | cytosol | 2.7.8.8 | k141_35_108 | -
Phosphatidylserine decarboxylase (n-C16:1) | H+ + Phosphatidylserine (dihexadec-9-enoyl, n-C16:1) → CO2 + Phosphatidylethanolamine (dihexadec-9enoyl, n-C16:1) | cytosol | 4.1.1.65 | k141_35_109 | -
Phosphatidate phosphatase (n-C16:1) | H2O + 1,2-dihexadec-9-enoyl-sn-glycerol 3-phosphate → 1,2-Diacyl-sn-glycerol (dihexadec-9-enoyl, n-C16:1) + Phosphate | cytosol | - | k141_91_51 | -
Diacylglycerol kinase (n-C16:1) | 1,2-Diacyl-sn-glycerol (dihexadec-9-enoyl, n-C16:1) + ATP → ADP + H+ + 1,2-dihexadec-9-enoyl-sn-glycerol 3-phosphate | cytosol | - | - | -
Phosphatidylglycerol synthase (n-C14:0) | CDP-1,2-ditetradecanoylglycerol + Glycerol 3-phosphate → CMP + H+ + Phosphatidylglycerophosphate (ditetradecanoyl, n-C14:0) | cytosol | - | k141_35_54 | -
Phosphatidylglycerol phosphate phosphatase (n-C14:0) | H2O + Phosphatidylglycerophosphate (ditetradecanoyl, n-C14:0) → Phosphatidylglycerol (ditetradecanoyl, n-C14:0) + Phosphate | cytosol | - | k141_120_14 or k141_91_51 | -
Phosphatidylglycerol synthase (n-C16:0) | CDP-1,2-dihexadecanoylglycerol + Glycerol 3-phosphate → CMP + H+ + Phosphatidylglycerophosphate (dihexadecanoyl, n-C16:0) | cytosol | 2.7.8.5 | k141_120_12 or k141_35_54 | -
Phosphatidylglycerol phosphate phosphatase (n-C16:0) | H2O + Phosphatidylglycerophosphate (dihexadecanoyl, n-C16:0) → Phosphatidylglycerol (dihexadecanoyl, n-C16:0) + Phosphate | cytosol | 3.1.3.27 | k141_120_14 or k141_91_51 | -
Cardiolipin synthase (n-C16:0) | 2 Phosphatidylglycerol (dihexadecanoyl, n-C16:0) ⇌ Cardiolipin (tetrahexadecanoyl, n-C16:0) + Glycerol | cytosol | - | k141_108_136 | -
Phosphatidylglycerol synthase (n-C18:0) | CDP-1,2-dioctadecanoylglycerol + Glycerol 3-phosphate → CMP + H+ + Phosphatidylglycerophosphate (dioctadecanoyl, n-C18:0) | cytosol | 2.7.8.5 | k141_35_54 | -
Phosphatidylglycerol phosphate phosphatase (n-C18:0) | H2O + Phosphatidylglycerophosphate (dioctadecanoyl, n-C18:0) → Phosphatidylglycerol (dioctadecanoyl, n-C18:0) + Phosphate | cytosol | 3.1.3.27 | k141_120_14 or k141_91_51 | -
Phosphatidylglycerol synthase (n-C18:1) | CDP-1,2-dioctadec-11-enoylglycerol + Glycerol 3-phosphate → CMP + H+ + Phosphatidylglycerophosphate (dioctadec-11-enoyl, n-C18:1) | cytosol | 2.7.8.5 | k141_35_54 | -
Phosphatidylglycerol phosphate phosphatase (n-C18:1) | H2O + Phosphatidylglycerophosphate (dioctadec-11-enoyl, n-C18:1) → Phosphatidylglycerol (dioctadec-11-enoyl, n-C18:1) + Phosphate | cytosol | 3.1.3.27 | k141_120_14 or k141_91_51 | -
Glycerophosphodiester phosphodiesterase (Glycerophosphoglycerol) | Glycerophosphoglycerol + H2O → Glycerol 3-phosphate + Glycerol + H+ | cytosol | 3.1.4.46 | k141_78_157 or k141_78_158 or k141_90_55 | -
Lysophospholipase L2 (2-acylglycerophosphoethanolamine, n-C12:0) | 2-Acyl-sn-glycero-3-phosphoethanolamine (n-C12:0) + H2O → Dodecanoate (n-C12:0) + Sn-Glycero-3-phosphoethanolamine + H+ | cytosol | - | - | -
Glycerophosphodiester phosphodiesterase (Glycerophosphoethanolamine) | Sn-Glycero-3-phosphoethanolamine + H2O → Ethanolamine + Glycerol 3-phosphate + H+ | cytosol | 3.1.4.2, 3.1.4.46 | k141_78_157 or k141_78_158 or k141_78_69 or k141_90_55 | -
Lysophospholipase L2 (2-acylglycerophosphoethanolamine, n-C14:1) | 2-Acyl-sn-glycero-3-phosphoethanolamine (n-C14:1) + H2O → Sn-Glycero-3-phosphoethanolamine + H+ + Tetradecenoate (n-C14:1) | cytosol | - | - | -
Lysophospholipase L2 (2-acylglycerophosphoethanolamine, n-C16:1) | 2-Acyl-sn-glycero-3-phosphoethanolamine (n-C16:1) + H2O → Sn-Glycero-3-phosphoethanolamine + H+ + Hexadecenoate (n-C16:1) | cytosol | - | - | -
Phosphatidylglycerol phosphate phosphatase (periplasm, n-C14:0) | H2O + Phosphatidylglycerophosphate (didodecanoyl, n-C12:0) → Phosphatidylglycerol (didodecanoyl, n-C12:0) + Phosphate | periplasm | 3.1.3.27 | k141_120_14 or k141_91_51 | -
Cardiolipin synthase (periplasmic, n-C12:0) | 2 Phosphatidylglycerol (didodecanoyl, n-C12:0) ⇌ Cardiolipin (tetradodecanoyl, n-C12:0) + Glycerol | periplasm | - | k141_108_136 or k141_162_212 or k141_35_8 | -
Cardiolipin hydrolase (periplasm, n-C12:0) | Cardiolipin (tetradodecanoyl, n-C12:0) + H2O → H+ + 1,2-didodecanoyl-sn-glycerol 3-phosphate + Phosphatidylglycerol (didodecanoyl, n-C12:0) | periplasm | - | - | -
Phosphatidate phosphatase (periplasmic, n-C12:0) | H2O + 1,2-didodecanoyl-sn-glycerol 3-phosphate → 1,2-Diacyl-sn-glycerol (didodecanoyl, n-C12:0) + Phosphate | periplasm | - | k141_91_51 | -
Phospholipase A1 (phosphatidylglycerol, n-C12:0) (periplasm) | H2O + Phosphatidylglycerol (didodecanoyl, n-C12:0) → 2-Acyl-sn-glycero-3-phosphoglycerol (n-C12:0) + Dodecanoate (n-C12:0) + H+ | periplasm | - | - | -
Cardiolipin synthase (periplasmic, n-C14:0) | 2 Phosphatidylglycerol (ditetradecanoyl, n-C14:0) ⇌ Cardiolipin (tetratetradecanoyl, n-C14:0) + Glycerol | periplasm | - | k141_108_136 or k141_162_212 or k141_35_8 | -
Cardiolipin hydrolase (periplasm, n-C14:0) | Cardiolipin (tetratetradecanoyl, n-C14:0) + H2O → H+ + 1,2-ditetradecanoyl-sn-glycerol 3-phosphate + Phosphatidylglycerol (ditetradecanoyl, n-C14:0) | periplasm | - | - | -
Phosphatidate phosphatase (periplasmic, n-C14:0) | H2O + 1,2-ditetradecanoyl-sn-glycerol 3-phosphate → 1,2-Diacyl-sn-glycerol (ditetradecanoyl, n-C14:0) + Phosphate | periplasm | - | k141_91_51 | -
Cardiolipin synthase (periplasmic, n-C14:1) | 2 Phosphatidylglycerol (ditetradec-7-enoyl, n-C14:1) ⇌ Cardiolipin (tetratetradec-7-enoyl, n-C14:1) + Glycerol | periplasm | - | k141_108_136 or k141_162_212 or k141_35_8 | -
Cardiolipin hydrolase (periplasm, n-C14:1) | Cardiolipin (tetratetradec-7-enoyl, n-C14:1) + H2O → H+ + 1,2-ditetradec-7-enoyl-sn-glycerol 3-phosphate + Phosphatidylglycerol (ditetradec-7-enoyl, n-C14:1) | periplasm | - | - | -
Phosphatidate phosphatase (periplasmic, n-C14:1) | H2O + 1,2-ditetradec-7-enoyl-sn-glycerol 3-phosphate → 1,2-Diacyl-sn-glycerol (ditetradec-7-enoyl, n-C14:1) + Phosphate | periplasm | - | k141_91_51 | -
Phospholipase A1 (phosphatidylglycerol, n-C14:1) (periplasm) | H2O + Phosphatidylglycerol (ditetradec-7-enoyl, n-C14:1) → 2-Acyl-sn-glycero-3-phosphoglycerol (n-C14:1) + H+ + Tetradecenoate (n-C14:1) | periplasm | - | - | -
Cardiolipin synthase (periplasmic, n-C16:0) | 2 Phosphatidylglycerol (dihexadecanoyl, n-C16:0) ⇌ Cardiolipin (tetrahexadecanoyl, n-C16:0) + Glycerol | periplasm | - | k141_108_136 or k141_162_212 or k141_35_8 | -
Cardiolipin hydrolase (periplasm, n-C16:0) | Cardiolipin (tetrahexadecanoyl, n-C16:0) + H2O → H+ + 1,2-dihexadecanoyl-sn-glycerol 3-phosphate + Phosphatidylglycerol (dihexadecanoyl, n-C16:0) | periplasm | - | - | -
Phosphatidate phosphatase (periplasmic, n-C16:0) | H2O + 1,2-dihexadecanoyl-sn-glycerol 3-phosphate → 1,2-Diacyl-sn-glycerol (dihexadecanoyl, n-C16:0) + Phosphate | periplasm | 3.1.3.4 | k141_91_51 | -
Cardiolipin synthase (periplasmic, n-C16:1) | 2 Phosphatidylglycerol (dihexadec-9-enoyl, n-C16:1) ⇌ Cardiolipin (tetrahexadec-9-enoyl, n-C16:1) + Glycerol | periplasm | - | k141_108_136 or k141_162_212 or k141_35_8 | -
Cardiolipin hydrolase (periplasm, n-C16:1) | Cardiolipin (tetrahexadec-9-enoyl, n-C16:1) + H2O → H+ + 1,2-dihexadec-9-enoyl-sn-glycerol 3-phosphate + Phosphatidylglycerol (dihexadec-9-enoyl, n-C16:1) | periplasm | - | - | -
Phosphatidate phosphatase (periplasmic, n-C16:1) | H2O + 1,2-dihexadec-9-enoyl-sn-glycerol 3-phosphate → 1,2-Diacyl-sn-glycerol (dihexadec-9-enoyl, n-C16:1) + Phosphate | periplasm | - | k141_91_51 | -
Phospholipase A1 (phosphatidylglycerol, n-C16:1) (periplasm) | H2O + Phosphatidylglycerol (dihexadec-9-enoyl, n-C16:1) → 2-Acyl-sn-glycero-3-phosphoglycerol (n-C16:1) + H+ + Hexadecenoate (n-C16:1) | periplasm | - | - | -
Cardiolipin synthase (periplasmic, n-C18:0) | 2 Phosphatidylglycerol (dioctadecanoyl, n-C18:0) ⇌ Cardiolipin (tetraoctadecanoyl, n-C18:0) + Glycerol | periplasm | - | k141_108_136 or k141_162_212 or k141_35_8 | -
Cardiolipin hydrolase (periplasm, n-C18:0) | Cardiolipin (tetraoctadecanoyl, n-C18:0) + H2O → H+ + 1,2-dioctadecanoyl-sn-glycerol 3-phosphate + Phosphatidylglycerol (dioctadecanoyl, n-C18:0) | periplasm | - | - | -
Phosphatidate phosphatase (periplasmic, n-C18:0) | H2O + 1,2-dioctadecanoyl-sn-glycerol 3-phosphate → 1,2-Diacyl-sn-glycerol (dioctadecanoyl, n-C18:0) + Phosphate | periplasm | - | k141_91_51 | -
Cardiolipin synthase (periplasmic, n-C18:1) | 2 Phosphatidylglycerol (dioctadec-11-enoyl, n-C18:1) ⇌ Cardiolipin (tetraoctadec-11-enoyl, n-C18:1) + Glycerol | periplasm | - | k141_108_136 or k141_162_212 or k141_35_8 | -
Cardiolipin hydrolase (periplasm, n-C18:1) | Cardiolipin (tetraoctadec-11-enoyl, n-C18:1) + H2O → H+ + 1,2-dioctadec-11-enoyl-sn-glycerol 3-phosphate + Phosphatidylglycerol (dioctadec-11-enoyl, n-C18:1) | periplasm | - | - | -
Phosphatidate phosphatase (periplasmic, n-C18:1) | H2O + 1,2-dioctadec-11-enoyl-sn-glycerol 3-phosphate → 1,2-Diacyl-sn-glycerol (dioctadec-11-enoyl, n-C18:1) + Phosphate | periplasm | - | k141_91_51 | -
Phospholipase A1  phosphatidylglycerol  n C181   periplasm | H2O + Phosphatidylglycerol (dioctadec-11-enoyl, n-C18:1) → 2-Acyl-sn-glycero-3-phosphoglycerol (n-C18:1) + H+ + Vaccenic acid | periplasm | - | - | -
Phosphatidylglycerol phosphate phosphatase (periplasm, n-C14:0) | H2O + Phosphatidylglycerophosphate (ditetradecanoyl, n-C14:0) → Phosphatidylglycerol (ditetradecanoyl, n-C14:0) + Phosphate | periplasm | - | k141_120_14 or k141_91_51 | -
Phosphatidylglycerol phosphate phosphatase (periplasm, n-C14:1) | H2O + Phosphatidylglycerophosphate (ditetradec-7-enoyl, n-C14:1) → Phosphatidylglycerol (ditetradec-7-enoyl, n-C14:1) + Phosphate | periplasm | - | k141_120_14 or k141_91_51 | -
Phosphatidylglycerol phosphate phosphatase (periplasm, n-C16:0) | H2O + Phosphatidylglycerophosphate (dihexadecanoyl, n-C16:0) → Phosphatidylglycerol (dihexadecanoyl, n-C16:0) + Phosphate | periplasm | 3.1.3.27 | k141_120_14 or k141_91_51 | -
Phosphatidylglycerol phosphate phosphatase (periplasm, n-C16:1) | H2O + Phosphatidylglycerophosphate (dihexadec-9-enoyl, n-C16:1) → Phosphatidylglycerol (dihexadec-9-enoyl, n-C16:1) + Phosphate | periplasm | 3.1.3.27 | k141_120_14 or k141_91_51 | -
Phosphatidylglycerol phosphate phosphatase (periplasm, n-C18:0) | H2O + Phosphatidylglycerophosphate (dioctadecanoyl, n-C18:0) → Phosphatidylglycerol (dioctadecanoyl, n-C18:0) + Phosphate | periplasm | 3.1.3.27 | k141_120_14 or k141_91_51 | -
Phosphatidylglycerol phosphate phosphatase (periplasm, n-C18:1) | H2O + Phosphatidylglycerophosphate (dioctadec-11-enoyl, n-C18:1) → Phosphatidylglycerol (dioctadec-11-enoyl, n-C18:1) + Phosphate | periplasm | 3.1.3.27 | k141_120_14 or k141_91_51 | -
Phospholipase A1 (phosphatidylethanolamine, n-C12:0) (periplasm) | H2O + Phosphatidylethanolamine (didodecanoyl, n-C12:0) → 2-Acyl-sn-glycero-3-phosphoethanolamine (n-C12:0) + Dodecanoate (n-C12:0) + H+ | periplasm | - | - | -
Phospholipase A1 (phosphatidylethanolamine, n-C14:0) (periplasm) | H2O + Phosphatidylethanolamine (ditetradecanoyl, n-C14:0) → 2-Acyl-sn-glycero-3-phosphoethanolamine (n-C14:0) + H+ + Tetradecanoate (n-C14:0) | periplasm | - | - | -
Phospholipase A1 (phosphatidylethanolamine, n-C14:1) (periplasm) | H2O + Phosphatidylethanolamine (ditetradec-7-enoyl, n-C14:1) → 2-Acyl-sn-glycero-3-phosphoethanolamine (n-C14:1) + H+ + Tetradecenoate (n-C14:1) | periplasm | - | - | -
Phospholipase A1 (phosphatidylethanolamine, n-C16:0) (periplasm) | H2O + Phosphatidylethanolamine (dihexadecanoyl, n-C16:0) → 2-Acyl-sn-glycero-3-phosphoethanolamine (n-C16:0) + H+ + Hexadecanoate (n-C16:0) | periplasm | 3.1.1.32 | - | -
Phospholipase A1 (phosphatidylethanolamine, n-C16:1) (periplasm) | H2O + Phosphatidylethanolamine (dihexadec-9enoyl, n-C16:1) → 2-Acyl-sn-glycero-3-phosphoethanolamine (n-C16:1) + H+ + Hexadecenoate (n-C16:1) | periplasm | - | - | -
Phospholipase A1 (phosphatidylethanolamine, n-C18:0) (periplasm) | H2O + Phosphatidylethanolamine (dioctadecanoyl, n-C18:0) → 2-Acyl-sn-glycero-3-phosphoethanolamine (n-C18:0) + H+ + Octadecanoate (n-C18:0) | periplasm | 3.1.1.32 | - | -
Phospholipase A1 (phosphatidylethanolamine, n-C18:1) (periplasm) | H2O + Phosphatidylethanolamine (dioctadec-11-enoyl, n-C18:1) → 2-Acyl-sn-glycero-3-phosphoethanolamine (n-C18:1) + H+ + Octadecenoate (n-C18:1) | periplasm | - | - | -
Diacylglycerol kinase (n-C14:0) | 1,2-Diacyl-sn-glycerol (ditetradecanoyl, n-C14:0) + ATP → ADP + H+ + 1,2-ditetradecanoyl-sn-glycerol 3-phosphate | cytosol | - | - | -
CDP-diacylglycerol synthetase (n-C14:0) | CTP + H+ + 1,2-ditetradecanoyl-sn-glycerol 3-phosphate → CDP-1,2-ditetradecanoylglycerol + Diphosphate | cytosol | 2.7.7.41 | k141_108_108 or k141_7_16 | -
Phosphatidate phosphatase (n-C14:0) | H2O + 1,2-ditetradecanoyl-sn-glycerol 3-phosphate → 1,2-Diacyl-sn-glycerol (ditetradecanoyl, n-C14:0) + Phosphate | cytosol | - | k141_91_51 | -
Diacylglycerol kinase (n-C16:0) | 1,2-Diacyl-sn-glycerol (dihexadecanoyl, n-C16:0) + ATP → ADP + H+ + 1,2-dihexadecanoyl-sn-glycerol 3-phosphate | cytosol | 2.7.1.107 | - | -
CDP-diacylglycerol synthetase (n-C16:0) | CTP + H+ + 1,2-dihexadecanoyl-sn-glycerol 3-phosphate → CDP-1,2-dihexadecanoylglycerol + Diphosphate | cytosol | 2.7.7.41 | k141_108_108 or k141_7_16 | -
Phosphatidate phosphatase (n-C16:0) | H2O + 1,2-dihexadecanoyl-sn-glycerol 3-phosphate → 1,2-Diacyl-sn-glycerol (dihexadecanoyl, n-C16:0) + Phosphate | cytosol | 3.1.3.4 | k141_91_51 | -
Diacylglycerol kinase (n-C18:0) | 1,2-Diacyl-sn-glycerol (dioctadecanoyl, n-C18:0) + ATP → ADP + H+ + 1,2-dioctadecanoyl-sn-glycerol 3-phosphate | cytosol | - | - | -
CDP-diacylglycerol synthetase (n-C18:0) | CTP + H+ + 1,2-dioctadecanoyl-sn-glycerol 3-phosphate → CDP-1,2-dioctadecanoylglycerol + Diphosphate | cytosol | 2.7.7.41 | k141_108_108 or k141_7_16 | -
Phosphatidate phosphatase (n-C18:0) | H2O + 1,2-dioctadecanoyl-sn-glycerol 3-phosphate → 1,2-Diacyl-sn-glycerol (dioctadecanoyl, n-C18:0) + Phosphate | cytosol | - | k141_91_51 | -
Diacylglycerol kinase (n-C18:1) | 1,2-Diacyl-sn-glycerol (dioctadec-11-enoyl, n-C18:1) + ATP → ADP + H+ + 1,2-dioctadec-11-enoyl-sn-glycerol 3-phosphate | cytosol | - | - | -
CDP-diacylglycerol synthetase (n-C18:1) | CTP + H+ + 1,2-dioctadec-11-enoyl-sn-glycerol 3-phosphate → CDP-1,2-dioctadec-11-enoylglycerol + Diphosphate | cytosol | 2.7.7.41 | k141_108_108 or k141_7_16 | -
Phosphatidate phosphatase (n-C18:1) | H2O + 1,2-dioctadec-11-enoyl-sn-glycerol 3-phosphate → 1,2-Diacyl-sn-glycerol (dioctadec-11-enoyl, n-C18:1) + Phosphate | cytosol | - | k141_91_51 | -

Genes: k141_100_123, k141_48_17, k141_157_60, k141_78_34, k141_7_15, k141_108_136, k141_162_212, k141_35_8, k141_108_108, k141_7_16, k141_162_287, k141_78_157, k141_78_158, k141_78_69, k141_90_55, k141_91_51, k141_120_14, k141_35_54, k141_120_12, k141_35_109, k141_35_108